# Caprolactam degradation - Escherichia coli O55:H7 CB9615 (EPEC)
KEGG pathway eok00930
Organism: Escherichia coli O55:H7 CB9615 (EPEC) (Prokaryotes > Bacteria > Enterobacteria > Escherichia)
Projected from a reference pathway through KEGG orthologs, so not all of it need apply to this organism.
Class: Metabolism > Xenobiotics biodegradation and metabolism

Reactions:
  5-Carboxy-2-pentenoyl-CoA => (3S)-3-Hydroxyadipyl-CoA. 5-Carboxy-2-pentenoyl-CoA + H2O <=> (3S)-3-Hydroxyadipyl-CoA (R06942, EC 4.2.1.17). Catalysed by 3-hydroxyacyl-CoA dehydrogenase / enoyl-CoA hydratase / 3-hydroxybutyryl-CoA epimerase: fadJ (G2583_2877); 3-hydroxyacyl-CoA dehydrogenase / enoyl-CoA hydratase / 3-hydroxybutyryl-CoA epimerase / enoyl-CoA isomerase: fadB (G2583_4644).
  (3S)-3-Hydroxyadipyl-CoA => 3-Oxoadipyl-CoA. (3S)-3-Hydroxyadipyl-CoA + NAD+ <=> 3-Oxoadipyl-CoA + NADH + H+ (R06941, EC 1.1.1.35). Catalysed by 3-hydroxyacyl-CoA dehydrogenase / enoyl-CoA hydratase / 3-hydroxybutyryl-CoA epimerase: fadJ; 3-hydroxyacyl-CoA dehydrogenase / enoyl-CoA hydratase / 3-hydroxybutyryl-CoA epimerase / enoyl-CoA isomerase: fadB.
